One subsystem of EMBL GEMs Dyadobacter fermentans DSM 18053, a genome-scale metabolic model of Dyadobacter fermentans DSM 18053: 3 reactions and 3 genes.
The model file names no subsystems; reactions are grouped by the subsystem or pathway that their identifiers have in BiGG, VMH, KEGG or MetaCyc, so a group may be only a fragment of its pathway.

1. Benzoylsuccinyl-CoA thiolase
   Coenzyme A + 4 H+ + O-Succinylbenzoyl-CoA <=> Succinyl-CoA + Benzoyl-CoA  (cytosol)

2. Succinyl:4-hydroxybenzoate CoA transferase
   4-Hydroxybenzoate + Succinyl-CoA <=> Succinate + 4 hydroxybenoyl CoA  (cytosol)

3. 4-hydroxybenzoylCoA reducatse
   6 H+ + 4 hydroxybenoyl CoA + Ferredoxin (reduced form 4:2) => H2O + Benzoyl-CoA + Ferredoxin (oxidized form 4:2)  (cytosol)
   Genes: WP_015811034.1 and WP_015811036.1 and WP_041734802.1

Subsystem: Aromatic Compound degradation